Cardiolipin Biosynthesis CL(a-13:0/i-15:0/i-17:0/i-19:0)[rac] (SMP0508190)

Organism: Mus musculus
Category: Metabolite Pathway / Metabolic

Description
Cardiolipin (CL) is an important component of the inner mitochondrial membrane where it constitutes about 20% of the total lipid composition. It is essential for the optimal function of numerous enzymes that are involved in mitochondrial energy metabolism (Wikipedia). Cardiolipin biosynthesis occurs mainly in the mitochondria, but there also exists an alternative synthesis route for CDP-diacylglycerol that takes place in the endoplasmic reticulum. This second route may supplement this pathway. All membrane-localized enzymes are coloured dark green in the image. First, dihydroxyacetone phosphate (or glycerone phosphate) from glycolysis is used by the cytosolic enzyme glycerol-3-phosphate dehydrogenase [NAD(+)] to synthesize sn-glycerol 3-phosphate. Second, the mitochondrial outer membrane enzyme glycerol-3-phosphate acyltransferase esterifies an acyl-group to the sn-1 position of sn-glycerol 3-phosphate to form 1-acyl-sn-glycerol 3-phosphate (lysophosphatidic acid or LPA). Third, the enzyme 1-acyl-sn-glycerol-3-phosphate acyltransferase converts LPA into phosphatidic acid (PA or 1,2-diacyl-sn-glycerol 3-phosphate) by esterifying an acyl-group to the sn-2 position of the glycerol backbone. PA is then transferred to the inner mitochondrial membrane to continue cardiolipin synthesis. Fourth, magnesium-dependent phosphatidate cytidylyltransferase catalyzes the conversion of PA into CDP-diacylglycerol. Fifth, CDP-diacylglycerol--glycerol-3-phosphate 3-phosphatidyltransferase synthesizes phosphatidylglycerophosphate (PGP). Sixth, phosphatidylglycerophosphatase and protein-tyrosine phosphatase dephosphorylates PGP to form phosphatidylglycerol (PG). Last, cardiolipin synthase catalyzes the synthesis of cardiolipin by transferring a phosphatidyl group from a second CDP-diacylglycerol to PG. It requires a divalent metal cation cofactor.

Proteins
Glycerol-3-phosphate dehydrogenase [NAD(+)], cytoplasmic (Gpd1, P13707); Glycerol-3-phosphate dehydrogenase [NAD(+)], cytoplasmic (Gpd1, Q5DTS5); 1-Acyl-sn-glycerol-3-phosphate acyltransferase epsilon (Agpat5, Q9D1E8); 1-acyl-sn-glycerol-3-phosphate acyltransferase epsilon (Agpat5, Q8CGN6); Phosphatidate cytidylyltransferase 2 (Cds2, Q99L43); Phosphatidate cytidylyltransferase 2 (Cds2, Q6NSU1); CDP-diacylglycerol--glycerol-3-phosphate 3-phosphatidyltransferase, mitochondrial (Pgs1, Q8BHF7); CDP-diacylglycerol--glycerol-3-phosphate 3-phosphatidyltransferase, mitochondrial (Pgs1, Q8R4R7); Phosphatidylglycerophosphatase and protein-tyrosine phosphatase 1 (Ptpmt1, Q66GT5); Phosphatidylglycerophosphatase and protein-tyrosine phosphatase 1 (Ptpmt1, Q9D622); Glycerol-3-phosphate acyltransferase; Cardiolipin synthase

Genes in the diagram
Gpam, Crls1

Metabolites
Anteisotridecanoyl-CoA; CDP-DG(a-13:0/i-15:0); CDP-DG(i-17:0/i-19:0); Coenzyme A; Cytidine monophosphate; Cytidine triphosphate; Dihydroxyacetone phosphate; Glycerol 3-phosphate; Hydrogen Ion; Isopentadecanoyl-CoA; LysoPA(a-13:0/0:0); NAD; NADH; PA(a-13:0/i-15:0); PG(16:0/16:0); PGP(a-13:0/i-15:0); Phosphate; Pyrophosphate; Water

Reactions among these elements
1. Dihydroxyacetone phosphate + NADH => Glycerol 3-phosphate + NAD; catalysed by Glycerol-3-phosphate dehydrogenase [NAD(+)], cytoplasmic (Gpd1)
2. Anteisotridecanoyl-CoA + Glycerol 3-phosphate => Coenzyme A + LysoPA(a-13:0/0:0); catalysed by Glycerol-3-phosphate acyltransferase
3. LysoPA(a-13:0/0:0) + Isopentadecanoyl-CoA => PA(a-13:0/i-15:0) + Coenzyme A; catalysed by 1-Acyl-sn-glycerol-3-phosphate acyltransferase epsilon
4. Cytidine triphosphate + PA(a-13:0/i-15:0) => Pyrophosphate + CDP-DG(a-13:0/i-15:0); catalysed by Phosphatidate cytidylyltransferase 2
5. CDP-DG(a-13:0/i-15:0) + Glycerol 3-phosphate => PGP(a-13:0/i-15:0) + Cytidine monophosphate; catalysed by CDP-diacylglycerol--glycerol-3-phosphate 3-phosphatidyltransferase, mitochondrial

References
PMID 3027100, PMID 3755721, PMID 3015943, PMID 1721057, PMID 16682971, PMID 16141072